Lysine biosynthesis in Bradyrhizobium sp. (strain BTAi1 / ATCC BAA-1182)
Subsystem of Path2Models BMID000000141758, a genome-scale metabolic model of Bradyrhizobium sp. (strain BTAi1 / ATCC BAA-1182). It holds 18 reactions and 44 genes.
The model assigns no subsystems; reactions are grouped by the KEGG pathway of their KEGG reaction, so a group may be only a fragment of its pathway. Arrows are two-way because the pipeline did not curate directions.

1. ATP:L-aspartate 4-phosphotransferase, EC 2.7.2.4
   ATP + L-aspartate(1-) <-> 4-phosphonato-L-aspartic acid(2-) + ADP  (intracellular)
   Genes: BBta_7602 or MetaCyc_GJBR_7293_MONOMER

2. L-Aspartate-4-semialdehyde:NADP+ oxidoreductase (phosphorylating), EC 1.2.1.11
   H(+) + 4-phosphonato-L-aspartic acid(2-) + NADPH <-> L-aspartate 4-semialdehyde + NADP(+) + phosphate  (intracellular)
   Genes: BBta_0344 or BBta_4365 or MetaCyc_GJBR_335_MONOMER or MetaCyc_GJBR_4167_MONOMER

3. L-Homoserine:NAD+ oxidoreductase, EC 1.1.1.3
   H(+) + NADH(2-) + L-aspartate 4-semialdehyde <-> L-homoserine zwitterion + NAD(+)  (intracellular)
   Genes: BBta_3996

4. L-homoserine:NADP+ oxidoreductase, EC 1.1.1.3
   H(+) + L-aspartate 4-semialdehyde + NADPH <-> L-homoserine zwitterion + NADP(+)  (intracellular)
   Genes: BBta_3996 or MetaCyc_GJBR_3816_MONOMER

5. 2,3,4,5-Tetrahydrodipicolinate:NADP+ oxidoreductase, EC 1.3.1.26
   H(+) + NADPH + (S)-2,3-dihydrodipicolinate <-> (S)-2,3,4,5-tetrahydrodipicolinate(2-) + NADP(+)  (intracellular)
   Genes: BBta_0197

6. 2,3,4,5-Tetrahydrodipicolinate:NAD+ oxidoreductase, EC 1.3.1.26
   H(+) + NADH(2-) + (S)-2,3-dihydrodipicolinate <-> (S)-2,3,4,5-tetrahydrodipicolinate(2-) + NAD(+)  (intracellular)
   Genes: BBta_0197

7. Succinyl-CoA:2,3,4,5-tetrahydropyridine-2,6-dicarboxylate N-succinyltransferase, EC 2.3.1.117
   H2O + (S)-2,3,4,5-tetrahydrodipicolinate(2-) + succinyl-CoA(5-) <-> CoA + L-2-succinylamino-6-oxoheptanedioate(3-)  (intracellular)
   Genes: BBta_7332

8. N-Succinyl-L-2,6-diaminoheptanedioate:2-oxoglutarate amino-transferase, EC 2.6.1.17
   L-2-succinylamino-6-oxoheptanedioate(3-) + L-glutamate <-> N-(3-carboxylatopropionyl)-LL-2,6-diaminopimelate(2-) + 2-oxoglutarate  (intracellular)
   Genes: BBta_0759 or BBta_4143 or MetaCyc_GJBR_3960_MONOMER

9. acetyl-CoA:2-oxoglutarate C-acetyltransferase (thioester-hydrolysing, carboxymethyl forming), EC 2.3.3.14, 4.1.3.21
   H2O + 2-oxoglutarate + acetyl-CoA(4-) <-> H(+) + (2R)-homocitrate + CoA  (intracellular)
   Genes: BBta_5875 or MetaCyc_GJBR_5622_MONOMER

10. 2-Hydroxybutane-1,2,4-tricarboxylate hydro-lyase, EC 4.2.1.114, 4.2.1.36, 4.2.1.79
   H2O + but-1-ene-1,2,4-tricarboxylate <-> (2R)-homocitrate  (intracellular)
   Genes: BBta_0382

11. L-2-aminoadipate:2-oxoglutarate aminotransferase, EC 2.6.1.39
   2-oxoglutarate + L-2-aminoadipate <-> 2-oxoadipate(2-) + L-glutamate  (intracellular)
   Genes: MetaCyc_GJBR_2343_MONOMER

12. N-Succinyl-LL-2,6-diaminoheptanedioate amidohydrolase, EC 3.5.1.18
   succinate(2-) + (2S,6S)-2,6-diaminopimelic acid dizwitterion <-> N-(3-carboxylatopropionyl)-LL-2,6-diaminopimelate(2-) + H2O  (intracellular)
   Genes: BBta_7333 or MetaCyc_GJBR_7037_MONOMER

13. R04336, EC 3.5.99.-
   H(+) + H2O + (S)-2,3,4,5-tetrahydrodipicolinate(2-) <-> (S)-2-amino-6-oxopimelate  (intracellular)

14. L-aspartate-4-semialdehyde hydro-lyase [adding pyruvate and cyclizing; (2S,4S)-4-hydroxy-2,3,4,5-tetrahydrodipicolinate-forming], EC 4.3.3.-, 4.3.3.7
   pyruvate + L-aspartate 4-semialdehyde <-> H(+) + H2O + (4S)-4-hydroxy-2,3,4,5-tetrahydro-(2S)-dipicolinate  (intracellular)
   Genes: BBta_1167 or BBta_2133 or BBta_4694 or BBta_5002 or BBta_6344 or BBta_6698 or BBta_6805 or MetaCyc_GJBR_1123_MONOMER or MetaCyc_GJBR_2046_MONOMER or MetaCyc_GJBR_4490_MONOMER or MetaCyc_GJBR_4788_MONOMER or MetaCyc_GJBR_6084_MONOMER or MetaCyc_GJBR_6423_MONOMER or MetaCyc_GJBR_6525_MONOMER

15. UDP-N-acetylmuramoyl-L-alanyl-D-glutamyl-meso-2,6-diaminoheptanedioate:D-alanyl-D-alanine ligase(ADP-forming), EC 6.3.2.10, 6.3.2.15
   H(+) + UDP-N-acetylmuramoyl-L-alanyl-D-glutamyl-6-carboxy-L-lysyl-D-alanyl-D-alanine + ADP + phosphate <-> UDP-N-acetylmuramoyl-L-alanyl-D-gamma-glutamyl-meso-2,6-diaminoheptanedioate(4-) + ATP + D-alanyl-D-alanine  (intracellular)
   Genes: BBta_6178 or MetaCyc_GJBR_5918_MONOMER

16. UDP-N-acetylmuramoyl-L-alanyl-D-glutamate:(L)-meso-2,6-diaminoheptanedioate gamma-ligase (ADP-forming), EC 6.3.2.13
   H(+) + UDP-N-acetylmuramoyl-L-alanyl-D-gamma-glutamyl-meso-2,6-diaminoheptanedioate(4-) + ADP + phosphate <-> ATP + meso-2,6-diaminopimelic acid dizwitterion + UDP-N-acetylmuramoyl-L-alanyl-D-glutamate(4-)  (intracellular)
   Genes: BBta_6179 or MetaCyc_GJBR_5919_MONOMER

17. LL-2,6-Diaminoheptanedioate 2-epimerase, EC 5.1.1.7
   (2S,6S)-2,6-diaminopimelic acid dizwitterion <-> meso-2,6-diaminopimelic acid dizwitterion  (intracellular)
   Genes: BBta_0372 or MetaCyc_GJBR_359_MONOMER

18. meso-2,6-diaminoheptanedioate carboxy-lyase (L-lysine-forming), EC 4.1.1.20
   H(+) + meso-2,6-diaminopimelic acid dizwitterion <-> CO(2) + L-lysinium(1+)  (intracellular)
   Genes: BBta_0632 or BBta_1147 or MetaCyc_GJBR_1112_MONOMER or MetaCyc_GJBR_603_MONOMER or MetaCyc_GJBR_1104_MONOMER